Organism: Escherichia coli (strain SE11)
Category: Metabolite Pathway / Metabolic
Propagated by homology from SMP0631190

Description:
Phospholipids are membrane components in E. coli. The major phospholipids of E. coli are phosphatidylethanolamine, phosphatidylglycerol, and cardiolipin. All phospholipids contain sn-glycerol-3-phosphate esterified with fatty acids at the sn-1 and sn-2 positions. The reaction starts from a glycerone phosphate (dihydroxyacetone phosphate) produced in glycolysis. The glycerone phosphate is transformed into an sn-glycerol 3-phosphate (glycerol 3 phosphate) by NADPH-driven glycerol-3-phosphate dehydrogenase. sn-Glycerol 3-phosphate is transformed to a 1-acyl-sn-glycerol 3-phosphate (lysophosphatidic acid). This can be achieved by an sn-glycerol-3-phosphate acyltransferase that interacts either with a long-chain acyl-CoA or with an acyl-[acp]. The 1-acyl-sn-glycerol 3-phosphate is transformed into a 1,2-diacyl-sn-glycerol 3-phosphate (phosphatidic acid) through a 1-acylglycerol-3-phosphate O-acyltransferase. This compound is then converted into a CPD-diacylglycerol through a CTP phosphatidate cytididyltransferase. CPD-diacylglycerol can be transformed either into an L-1-phosphatidylserine or an L-1-phosphatidylglycerol-phosphate through a phosphatidylserine synthase or a phosphatidylglycerophosphate synthase, respectively. The L-1-phosphatidylserine transforms into L-1-phosphatidylethanolamine through a phosphatidylserine decarboxylase. On the other hand, L-1-phosphatidylglycerol-phosphate gets transformed into an L-1-phosphatidyl-glycerol through a phosphatidylglycerophosphatase. These 2 products combine to produce a cardiolipin and an ethanolamine. The L-1 phosphatidyl-glycerol can also interact with cardiolipin synthase resulting in a glycerol and a cardiolipin.

Pathway: Cardiolipin Biosynthesis CL(14:1(7Z)/14:1(7Z)/14:1(7Z)/14:1(7Z)) (SMP0669809)